Biotin metabolism in Staphylococcus lugdunensis HKU09-01
Subsystem of AGORA 1.03 Staphylococcus lugdunensis HKU09-01, a genome-scale metabolic model of Staphylococcus lugdunensis HKU09-01. It holds 4 reactions and 6 genes.

- Biotinyl-5-AMP + Diphosphate -> ATP + Biotin + H+ in the cytosol. biotin-[acetyl-CoA-carboxylase] ligase, irreversible, encoded by g.3016.peg.141.
- Holocarboxylase (biotin covalent bound to Lys residue of apoC) + ATP + Bicarbonate -> ADP + Carboxybiotin-carboxyl-carrier protein + H+ + phosphate in the cytosol. biotin-carboxyl-carrier-protein:carbon-dioxide ligase (ADP-forming), encoded by g.3016.peg.285 and unknown gene and g.3016.peg.172 and g.3016.peg.628.
- Biocytin + H2O -> Biotin + L-lysinium(1+) in the cytosol. Biotinidase (Biotin) (EC 3.5.1.12), encoded by g.3016.peg.1313.
- S-Adenosyl-L-methionine + Dethiobiotin + Sulfur -> Biotin + 5-Deoxyadenosine + H+ + L-methionine in the cytosol. Biotin synthase (EC 2.8.1.6), encoded by 698737.3.peg.1180.

Genes: g.3016.peg.141, g.3016.peg.285, g.3016.peg.172, g.3016.peg.628, g.3016.peg.1313, 698737.3.peg.1180